# Pentose phosphate pathway - Paenibacillus polymyxa Sb3-1
KEGG pathway ppoy00030
Organism: Paenibacillus polymyxa Sb3-1 (Prokaryotes > Bacteria > Bacilli > Paenibacillus)
Genes are placed on KEGG's reference pathway by orthology. The organism may not use every step.
Class: Metabolism > Carbohydrate metabolism

The pentose phosphate pathway is a process of glucose turnover that produces NADPH as reducing equivalents and pentoses as essential parts of nucleotides. There are two different phases in the pathway. One is irreversible oxidative phase in which glucose-6P is converted to ribulose-5P by oxidative decarboxylation, and NADPH is generated. The other is reversible non-oxidative phase in which phosphorylated sugars are interconverted to generate xylulose-5P, ribulose-5P, and ribose-5P. Phosphoribosyl pyrophosphate (PRPP) formed from ribose-5P is an activated compound used in the biosynthesis of histidine and purine/pyrimidine nucleotides. This pathway map also shows the Entner-Doudoroff pathway where 6-P-gluconate is dehydrated and then cleaved into pyruvate and glyceraldehyde-3P.

## Pentose phosphate pathway (Pentose phosphate cycle) (module M00004, complete in this genome)
1. beta-D-Glucose 6-phosphate => D-Glucono-1,5-lactone 6-phosphate. beta-D-Glucose 6-phosphate + NADP+ <=> D-Glucono-1,5-lactone 6-phosphate + NADPH + H+ (R02736, EC 1.1.1.363, 1.1.1.49). Catalysed by glucose-6-phosphate 1-dehydrogenase: RE92_01760, RE92_16320. Alternatively: beta-D-Glucose 6-phosphate + NAD+ <=> D-Glucono-1,5-lactone 6-phosphate + NADH + H+ (R10907, EC 1.1.1.363). Catalysed by glucose-6-phosphate 1-dehydrogenase: RE92_01760, RE92_16320.
2. D-Glucono-1,5-lactone 6-phosphate => 6-Phospho-D-gluconate. D-Glucono-1,5-lactone 6-phosphate + H2O <=> 6-Phospho-D-gluconate (R02035, EC 3.1.1.31). Catalysed by 6-phosphogluconolactonase: RE92_01735, RE92_09275.
3. 6-Phospho-D-gluconate => D-Ribulose 5-phosphate. 6-Phospho-D-gluconate + NADP+ <=> D-Ribulose 5-phosphate + CO2 + NADPH + H+ (R01528, EC 1.1.1.44). Catalysed by 6-phosphogluconate dehydrogenase: RE92_01755, RE92_21050. Alternatively: 6-Phospho-D-gluconate + NAD+ <=> D-Ribulose 5-phosphate + CO2 + NADH + H+ (R10221, EC 1.1.1.343). Catalysed by 6-phosphogluconate dehydrogenase: RE92_01755, RE92_21050.
4. D-Ribulose 5-phosphate <=> D-Xylulose 5-phosphate (R01529, EC 5.1.3.1). Catalysed by ribulose-phosphate 3-epimerase: RE92_21310.
5. From the product of step 3: D-Ribulose 5-phosphate <=> D-Ribose 5-phosphate. D-Ribose 5-phosphate <=> D-Ribulose 5-phosphate (R01056, EC 5.3.1.6). Catalysed by ribose 5-phosphate isomerase A: RE92_02810.
6. D-Ribose 5-phosphate + D-Xylulose 5-phosphate <=> Sedoheptulose 7-phosphate + D-Glyceraldehyde 3-phosphate. Sedoheptulose 7-phosphate + D-Glyceraldehyde 3-phosphate <=> D-Ribose 5-phosphate + D-Xylulose 5-phosphate (R01641, EC 2.2.1.1). Catalysed by transketolase: RE92_05330, RE92_16440, RE92_16445.
7. Sedoheptulose 7-phosphate + D-Glyceraldehyde 3-phosphate <=> D-Erythrose 4-phosphate + D-Fructose 6-phosphate (R08575, EC 2.2.1.2). Catalysed by transaldolase: RE92_02845.
8. D-Erythrose 4-phosphate + D-Xylulose 5-phosphate <=> D-Fructose 6-phosphate + D-Glyceraldehyde 3-phosphate. D-Fructose 6-phosphate + D-Glyceraldehyde 3-phosphate <=> D-Erythrose 4-phosphate + D-Xylulose 5-phosphate (R01067, EC 2.2.1.1). Catalysed by transketolase: RE92_05330, RE92_16440, RE92_16445.
9. D-Fructose 6-phosphate <=> alpha-D-Glucose 6-phosphate. alpha-D-Glucose 6-phosphate <=> D-Fructose 6-phosphate (R13199, EC 5.3.1.9). Catalysed by glucose-6-phosphate isomerase: RE92_05315.
10. alpha-D-Glucose 6-phosphate <=> beta-D-Glucose 6-phosphate (R02739, EC 5.3.1.9). Catalysed by glucose-6-phosphate isomerase: RE92_05315.

## Formaldehyde assimilation, ribulose monophosphate pathway (module M00345, complete in this genome)
1. D-Ribulose 5-phosphate + Formaldehyde <=> D-arabino-Hex-3-ulose 6-phosphate (R05338, EC 4.1.2.43). Catalysed by 3-hexulose-6-phosphate synthase: RE92_12975.
2. D-arabino-Hex-3-ulose 6-phosphate <=> D-Fructose 6-phosphate (R05339, EC 5.3.1.27). Catalysed by 6-phospho-3-hexuloisomerase: RE92_12970.
3. D-Fructose 6-phosphate => D-Fructose 1,6-bisphosphate. ATP + D-Fructose 6-phosphate <=> ADP + D-Fructose 1,6-bisphosphate (R00756, EC 2.7.1.11). Catalysed by 6-phosphofructokinase 1: RE92_03350.
4. D-Fructose 1,6-bisphosphate <=> D-Glyceraldehyde 3-phosphate. D-Fructose 1,6-bisphosphate <=> Glycerone phosphate + D-Glyceraldehyde 3-phosphate (R01068, EC 4.1.2.13). Catalysed by fructose-bisphosphate aldolase, class II: RE92_11010.

## Further reactions
- 2-Dehydro-3-deoxy-6-phospho-D-gluconate <=> D-Glyceraldehyde 3-phosphate + Pyruvate (R05605, EC 4.1.2.14). Catalysed by 2-dehydro-3-deoxyphosphogluconate aldolase / (4S)-4-hydroxy-2-oxoglutarate aldolase: RE92_13175.
- D-Ribose 5-phosphate <=> 5-Phospho-alpha-D-ribose 1-diphosphate. ATP + D-Ribose 5-phosphate <=> AMP + 5-Phospho-alpha-D-ribose 1-diphosphate (R01049, EC 2.7.6.1). Catalysed by ribose-phosphate pyrophosphokinase: RE92_11505.
- 2-Dehydro-3-deoxy-D-gluconate => 2-Dehydro-3-deoxy-6-phospho-D-gluconate. ATP + 2-Dehydro-3-deoxy-D-gluconate <=> ADP + 2-Dehydro-3-deoxy-6-phospho-D-gluconate (R01541, EC 2.7.1.45). Catalysed by 2-dehydro-3-deoxygluconokinase: RE92_13165.
- D-Xylulose 5-phosphate => D-Glyceraldehyde 3-phosphate. D-Xylulose 5-phosphate + Orthophosphate <=> Acetyl phosphate + D-Glyceraldehyde 3-phosphate + H2O (R01621, EC 4.1.2.9). Catalysed by xylulose-5-phosphate/fructose-6-phosphate phosphoketolase: RE92_10645.
- D-Fructose 1,6-bisphosphate => D-Fructose 6-phosphate. D-Fructose 1,6-bisphosphate + H2O <=> D-Fructose 6-phosphate + Orthophosphate (R00762, EC 3.1.3.11). Catalysed by fructose-1,6-bisphosphatase II: glpX (RE92_00975).
- alpha-D-Glucose 6-phosphate <=> beta-D-Fructose 6-phosphate (R02740, EC 5.3.1.9). Catalysed by glucose-6-phosphate isomerase: RE92_05315.
- D-Gluconic acid => 6-Phospho-D-gluconate. ATP + D-Gluconic acid <=> ADP + 6-Phospho-D-gluconate (R01737, EC 2.7.1.12). Catalysed by gluconokinase: RE92_09430, RE92_12190.
- D-Ribose <=> D-Ribose 5-phosphate. ATP + D-Ribose <=> ADP + D-Ribose 5-phosphate (R01051, EC 2.7.1.15). Catalysed by ribokinase: RE92_23485.
- alpha-D-Ribose 1-phosphate <=> D-Ribose 5-phosphate (R01057, EC 5.4.2.2, 5.4.2.7). Catalysed by phosphoglucomutase: RE92_14075; phosphopentomutase: RE92_15400.
- 2-Deoxy-D-ribose 1-phosphate <=> 2-Deoxy-D-ribose 5-phosphate (R02749, EC 5.4.2.7). Catalysed by phosphopentomutase: RE92_15400.
- 2-Deoxy-D-ribose 5-phosphate <=> D-Glyceraldehyde 3-phosphate. 2-Deoxy-D-ribose 5-phosphate <=> D-Glyceraldehyde 3-phosphate + Acetaldehyde (R01066, EC 4.1.2.4). Catalysed by deoxyribose-phosphate aldolase: RE92_15385.
- Deoxyribose <=> 2-Deoxy-D-ribose 5-phosphate. 2-Deoxy-D-ribose 5-phosphate + ADP <=> Deoxyribose + ATP (R02750, EC 2.7.1.15). Catalysed by ribokinase: RE92_23485.

## Compounds on the reference map, across all species
Pyruvate; D-Glucose; D-Fructose 6-phosphate; D-Ribose 5-phosphate; D-Glyceraldehyde 3-phosphate; 5-Phospho-alpha-D-ribose 1-diphosphate; D-Ribose; 3-Phospho-D-glycerate; D-Glucono-1,5-lactone; D-Ribulose 5-phosphate; 2-Dehydro-3-deoxy-D-gluconate; beta-D-Glucose; D-Xylulose 5-phosphate; D-Gluconic acid; D-Glycerate; D-Erythrose 4-phosphate; 6-Phospho-D-gluconate; D-Fructose 1,6-bisphosphate; D-Glyceraldehyde; alpha-D-Ribose 1-phosphate; 2-Phospho-D-glycerate; alpha-D-Glucose 6-phosphate; 2-Deoxy-D-ribose 1-phosphate; 2-Deoxy-D-ribose 5-phosphate; D-Ribose 1,5-bisphosphate; beta-D-Glucose 6-phosphate; D-Ribulose 1,5-bisphosphate; 6-Phospho-2-dehydro-D-gluconate; D-Glucono-1,5-lactone 6-phosphate; Deoxyribose; Sedoheptulose; 2-Amino-2-deoxy-D-gluconate; 2-Dehydro-3-deoxy-6-phospho-D-gluconate; Sedoheptulose 7-phosphate; D-arabino-Hex-3-ulose 6-phosphate; 2-Keto-D-gluconic acid; D-Glucosaminate-6-phosphate

## Modules complete in this genome
- Glucuronate degradation, glucuronate => pyruvate + glyceraldehyde-3P (M00061)
- Formaldehyde assimilation, ribulose monophosphate pathway (M00345)
- Pentose phosphate pathway (Pentose phosphate cycle) (M00004)
- PRPP biosynthesis, ribose-5P => PRPP (M00005)
- Pentose phosphate pathway, oxidative phase, glucose-6P => ribulose-5P (M00006)
- Pentose phosphate pathway, non-oxidative phase, fructose-6P => ribose-5P (M00007)
- Galacturonate degradation, bacteria, galacturonate => pyruvate + glyceraldehyde-3P (M00631)
- Pentose phosphate pathway, archaea, fructose-6P => ribose-5P (M00580)

## Related pathways
- Glycolysis / Gluconeogenesis; Pentose and glucuronate interconversions; Galactose metabolism; Purine metabolism; Pyrimidine metabolism; Histidine metabolism; Glyoxylate and dicarboxylate metabolism; Vitamin B6 metabolism
